674529.279 (emmamglass/ProbioticsAndWomensHealth): Amino sugar and nucleotide sugar metabolism
Organism: Bacteroides faecis
21 reactions and 58 genes.
The model file names no subsystems; reactions are grouped by the subsystem or pathway that their identifiers have in BiGG, VMH, KEGG or MetaCyc, so a group may be only a fragment of its pathway.
Gene identifiers with a prefix, such as btho:Btheta7330_01433, appear to be sequence matches in KEGG and can belong to other species.

- Chitobiose + H2O <-> 2 N-Acetyl-beta-D-glucosamine in the cytosol. chitobiose N-acetylglucosaminohydrolase (EC 3.2.1.52), encoded by btho:Btheta7330_01433 or sor:SOR_1642 or bth:BT_1051 or fgg:FSB75_00750 or btho:Btheta7330_02903 or gdj:Gdia_1396 or bun:Bun01g_33910 or bis:DXK01_008045 or btho:Btheta7330_02902 or btho:Btheta7330_02002 or bth:BT_4681 or bth:BT_3868 or psei:GCE65_03260 or bth:BT_4337 or aswu:HUW51_05890 or cpe:CPE1364 or mro:MROS_1591 or pth:PTH_2281 or ecog:FIV45_17100 or bth:BT_4394 or aaxa:NCTC10138_00181 or tfo:BFO_0004 or phe:Phep_1388 or btho:Btheta7330_04687.
- N-Acetyl-beta-D-glucosamine <-> N-Acetyl-D-mannosamine in the cytosol. N-acetyl-D-glucosamine 2-epimerase (EC 5.1.3.8), encoded by bth:BT_3605 or btho:Btheta7330_02908 or bth:BT_0453.
- GLUM + ATP <-> ADP + H+ + D-Glucosamine phosphate in the cytosol. Atp:D-Glucosamine 6-Phosphotransferase (EC 2.7.1.1, 2.7.1.8), encoded by pgi:PG_1100 or bth:BT_2430.
- H2O + D-Glucosamine phosphate <-> 6-O-phosphonato-beta-D-fructofuranose + NH3 in the cytosol. D-Glucosamine-6-Phosphate Aminohydrolase (Ketol Isomerizing) (EC 3.5.99.6), encoded by bth:BT_0258 or bth:BT_3587 or bsa:Bacsa_2236 or bcae:A4V03_02205.
- N-Acetyl-D-glucosamine 6-phosphate + H2O <-> Acetate + D-Glucosamine phosphate in the cytosol. N-Acetyl-D-glucosamine-6-phosphate amidohydrolase (EC 3.5.1.25), encoded by bth:BT_0676 or bth:BT_3588 or bth:BT_0675.
- Phosphoenolpyruvate + N-Acetylmannosamine 6-phosphate + H2O -> Phosphate + N-Acetylneuraminate 9-phosphate in the cytosol. Phosphoenolpyruvate:N-Acetyl-D-Mannosamine-6-Phosphate C-(1-Carboxyvinyl)Transferase (Phosphate-Hydrolysing, 2-Carboxy-2-Oxoethyl-Forming) (EC 2.5.1.56, 2.5.1.57), encoded by bsa:Bacsa_3466.
- N-Acetylneuraminate 9-phosphate + H2O -> 5-acetamido-3,5-dideoxy-D-glycero-beta-D-galacto-non-2-ulopyranosonate + Phosphate in the cytosol. N-Acetylneuraminate 9-phosphate phosphohydrolase (EC 3.1.3.29), encoded by vhr:AL538_09890.
- 5-acetamido-3,5-dideoxy-D-glycero-beta-D-galacto-non-2-ulopyranosonate + CTP -> CMP-N-acetylneuraminate + PPi + H+ in the cytosol. CTP:N-acetylneuraminate cytidylyltransferase (EC 2.7.7.43), encoded by asi:ASU2_01190 or bsa:Bacsa_3467.
- UDP-L-Ara4O + L-Glutamate <-> UDP-L-Ara4N + 2-Oxoglutarate in the cytosol. rxn07474 (EC 2.6.1.87, 2.6.1.92), encoded by dpy:BA022_00765.
- Undecaprenylphosphate + UDP-L-Ara4FN + H+ <-> Undecaprenyl phosphate alpha-L-Ara4FN + UDP in the cytosol. Udp-4-Deoxy-4-Formamido-L-Arabinose:Undecaprenyl-Phosphate 4-Deoxy-4-Formamido-L-Arabinosyltransferase (EC 2.4.2.-, 2.7.8.30), encoded by slim:SCL_0153 or dbr:Deba_2097.
- 2-acetamido-3-O-[(1R)-1-carboxylatoethyl]-2-deoxy-6-O-phosphonato-beta-D-glucopyranose + H2O <-> D-Lactate + N-Acetyl-D-glucosamine 6-phosphate in the cytosol. N-Acetylmuramate 6-Phosphate Hydro-Lyase (N-Acetyl-D-Glucosamine 6-Phosphate Forming) (EC 4.2.1.126), encoded by bth:BT_0133.
- N-Acetyl-D-glucosamine 6-phosphate <-> N-Acetyl-D-glucosamine1-phosphate in the cytosol. N-Acetyl-D-glucosamine 1-phosphate 1,6-phosphomutase (EC 5.4.2.3), no gene assigned.
- N-Acetyl-D-glucosamine1-phosphate + UTP <-> PPi + UDP-N-acetylglucosamine in the cytosol. UTP:N-acetyl-alpha-D-glucosamine-1-phosphate uridylyltransferase (EC 2.7.7.23), no gene assigned.
- UDP-N-acetylglucosamine <-> UDP-N-acetyl-D-mannosamine in the cytosol. UDP-N-acetyl-D-glucosamine 2-epimerase (EC 5.1.3.14), encoded by bth:BT_2944 or sfla:SPHFLASMR4Y_02426 or bth:BT_0601 or btho:Btheta7330_02834.
- UDP-N-acetyl-D-mannosamine + H2O + 2 NAD <-> UDP-N-acetyl-D-mannosaminouronate + 2 NADH + 3 H+ in the cytosol. UDP-N-acetyl-D-mannosamine:NAD+ 1-oxidoreductase (EC 1.1.1.-, 1.1.1.336), encoded by bth:BT_2945.
- UDP-N-acetylglucosamine + Phosphoenolpyruvate -> UDP-N-acetylglucosamine enolpyruvate + Phosphate in the cytosol. Phosphoenolpyruvate:Udp-N-Acetyl-D-Glucosamine 1-Carboxyvinyl-Transferase (EC 2.5.1.7), encoded by psim:KR76_13505 or nbe:Back2_03000 or btho:Btheta7330_01040.
- NADP + UDP-MurNAc <-> NADPH + H+ + UDP-N-acetylglucosamine enolpyruvate in the cytosol. UDP-N-acetylmuramate:NADP+ oxidoreductase (EC 1.1.1.158, 1.3.1.98), encoded by btho:Btheta7330_01853 or ene:ENT_17020.
- UDP-MurNAc + NAD <-> NADH + H+ + UDP-N-acetylglucosamine enolpyruvate in the cytosol. UDP-N-acetylmuramate:NADP+ oxidoreductase (EC 1.1.1.158, 1.3.1.98), encoded by btho:Btheta7330_01853 or ene:ENT_17020.
- UDP-N-acetylglucosamine -> UDP-2-acetamido-2,6-dideoxy-beta-L-arabino-4-hexulose + H2O in the cytosol. Udp-N-Acetylglucosamine Hydro-Lyase (Inverting; Udp-2-Acetamido-2,6-Dideoxy-Beta-L-Arabino-Hexos-4-Ulose-Forming) (EC 4.2.1.115), encoded by bth:BT_0381 or samy:DB32_004138 or bmq:BMQ_pBM60010.
- NeuNGc + CTP -> CMP-NeuNGc + PPi + H+ in the cytosol. Ctp:N-Glycoloylneuraminate Cytidylyltransferase (EC 2.7.7.43), encoded by asi:ASU2_01190 or bsa:Bacsa_3467.
- CDP-glucose -> CDP-4-dehydro-6-deoxy-D-glucose + H2O in the cytosol. CDPglucose 4,6-hydro-lyase (EC 4.2.1.45), encoded by bcac:CGC64_13040.